Ruminiclostridium_6 (cgj-tang/MAMBO_MCMC_run): Exchange and demand reactions
Organism: an organism or community that the file does not name
64 reactions.

Boundary reactions, extracellular_0, both ways: met-L-ala-L; Ala-Leu; Thyminose; Mg; Gly-Cys; CELB; Phosphate; Gly-Tyr; Spermidine; Glycerol-3-phosphate; H+; K+; Cys-Gly; ala-L-glu-L; gly-asp-L; Ala-His; Gly-Leu; D-Ribose; Na+; L-Proline; ala-L-asp-L; Ala-Gln; NH3; L-Glutamine; BET; HYXN; Fe2+; Cl-; gly-glu-L; Gly-Gln; gly-asn-L; Cd2+; Hg2+; Sulfate; L-alanylglycine; Gly-Met; Glycine; Cu2+; Pb; Co2+; Gly-Phe; Urea; Putrescine; ala-L-Thr-L; gly-pro-L; fe3; H2O; CO2; O2; Menaquinone 7; Thiamin; ocdca; octadecenoate; Zn2+; Heme; Folate; Mn2+; Ca2+; Maltoheptaose; NADP; Riboflavin.

Boundary reactions, cytosol_0, both ways: 4-5-dihydroxy-2-3-pentanedione; glycogen(n-1); Biomass.